One subsystem of . (ModelSEED/MicrobiomeNotebooks), a genome-scale metabolic model of Bacteroides finegoldii DSM 17565: 38 reactions and 17 genes.
The model file names no subsystems; reactions are grouped by the subsystem or pathway that their identifiers have in BiGG, VMH, KEGG or MetaCyc, so a group may be only a fragment of its pathway.

reaction | equation | compartment | EC | gene rule | PMID
(3R)-3-Hydroxybutanoyl-[acyl-carrier-protein] hydro-lyase | (R)-3-Hydroxyoctanoyl-[acyl-carrier protein] <-> H2O + (2E)-Octenoyl-[acp] | cytosol | 2.3.1.85, 2.3.1.86, 4.2.1.58 | DLBDDB_08705 | -
Octanoyl-[acyl-carrier protein]:malonyl-CoA C-acyltransferase(decarboxylating, oxoacyl- and enoyl-reducing) | NADH + H+ + (2E)-Octenoyl-[acp] -> NAD + Octanoyl-ACP | cytosol | 1.3.1.9, 2.3.1.86 | DLBDDB_08660 | -
fatty-acyl-ACP hydrolase | H2O + Octanoyl-ACP -> H+ + octanoate + ACP | cytosol | 3.1.2.-, 3.1.2.14 | DLBDDB_20755 | -
[Acyl-carrier-protein] acetyltransferase | CoA + H+ + hexadecanoyl-acp <-> Palmitoyl-CoA + ACP | cytosol | - | DLBDDB_13510 | -
Malonyl-CoA:[acyl-carrier-protein] S-malonyltransferase | H+ + Malonyl-CoA + ACP <-> CoA + Malonyl-acyl-carrierprotein- | cytosol | 2.3.1.39, 2.3.1.85, 2.3.1.86 | DLBDDB_13510 and DLBDDB_02505 | -
butyryl-[acyl-carrier protein]:malonyl-[acyl-carrier-protein] C-acyltransferase (decarboxylating) | Butyryl-ACP + Malonyl-acyl-carrierprotein- -> CO2 + 3-Oxohexanoyl-[acp] + ACP | cytosol | 2.3.1.179, 2.3.1.180, 2.3.1.41 | DLBDDB_06550 or DLBDDB_14590 or DLBDDB_02510 | -
(3R)-3-Hydroxyhexanoyl-[acyl-carrier-protein]:NADP+ oxidoreductase | NADP + D-3-Hydroxyhexanoyl-[acp] <-> NADPH + 3-Oxohexanoyl-[acp] | cytosol | 1.1.1.100, 2.3.1.85, 2.3.1.86 | DLBDDB_00930 or DLBDDB_00930 | -
acetyl-CoA:[acyl-carrier-protein] S-acetyltransferase | Acetyl-CoA + ACP <-> CoA + Acetyl-ACP | cytosol | 2.3.1.179, 2.3.1.180, 2.3.1.38 | DLBDDB_02505 | -
Acyl-[acyl-carrier-protein]:malonyl-[acyl-carrier-protein] C-acyltransferase (decarboxylating) | Malonyl-acyl-carrierprotein- + Acetyl-ACP -> CO2 + Acetoacetyl-ACP + ACP | cytosol | 2.3.1.179, 2.3.1.180, 2.3.1.41 | DLBDDB_06550 or DLBDDB_14590 or DLBDDB_02510 | -
(3R)-3-Hydroxybutanoyl-[acyl-carrier protein]:NADP+ oxidoreductase | NADP + (R)-3-Hydroxybutanoyl-[acyl-carrier protein] <-> NADPH + Acetoacetyl-ACP | cytosol | 1.1.1.100, 2.3.1.85, 2.3.1.86 | DLBDDB_00930 or DLBDDB_00930 | -
hexanoyl-[acyl-carrier protein]:malonyl-[acyl-carrier-protein] C-acyltransferase (decarboxylating) | H+ + Hexanoyl-ACP + Malonyl-acyl-carrierprotein- -> CO2 + 3-oxooctanoyl-acp + ACP | cytosol | 2.3.1.179, 2.3.1.180, 2.3.1.41 | DLBDDB_06550 or DLBDDB_14590 or DLBDDB_02510 | -
(3R)-3-Hydroxyoctanoyl-[acyl-carrier-protein]:NADP+ oxidoreductase | NADP + (R)-3-Hydroxyoctanoyl-[acyl-carrier protein] <-> NADPH + H+ + 3-oxooctanoyl-acp | cytosol | 1.1.1.100, 2.3.1.85, 2.3.1.86 | DLBDDB_00930 or DLBDDB_00930 | -
FabH | Acetyl-CoA + Malonyl-acyl-carrierprotein- -> CoA + CO2 + Acetoacetyl-ACP | cytosol | 2.3.1.180 | DLBDDB_06550 or DLBDDB_14590 | -
Decanoyl-[acyl-carrier protein]:malonyl-[acyl-carrier-protein] C-acyltransferase (decarboxylating) | Decanoyl-ACP + Malonyl-acyl-carrierprotein- -> CO2 + 3-oxododecanoyl-acp + ACP | cytosol | 2.3.1.179, 2.3.1.180, 2.3.1.41 | DLBDDB_06550 or DLBDDB_14590 or DLBDDB_02510 | -
(3R)-3-Hydroxydodecanoyl-[acyl-carrier-protein]:NADP+ oxidoreductase | NADP + D-3-Hydroxydodecanoyl-[acp] <-> NADPH + 3-oxododecanoyl-acp | cytosol | 1.1.1.100, 2.3.1.85, 2.3.1.86 | DLBDDB_00930 or DLBDDB_00930 | -
dodecanoyl-[acyl-carrier-protein]:malonyl-[acyl-carrier-protein] C-acyltransferase (decarboxylating) | Dodecanoyl-ACP + Malonyl-acyl-carrierprotein- -> CO2 + 3-oxotetradecanoyl-acp + ACP | cytosol | 2.3.1.179, 2.3.1.180, 2.3.1.41 | DLBDDB_06550 or DLBDDB_14590 or DLBDDB_02510 | -
(3R)-3-Hydroxytetradecanoyl-[acyl-carrier-protein]:NADP+ oxidoreductase | NADP + HMA <-> NADPH + 3-oxotetradecanoyl-acp | cytosol | 1.1.1.100, 2.3.1.85, 2.3.1.86 | DLBDDB_00930 or DLBDDB_00930 | -
Tetradecanoyl-[acyl-carrier protein]:malonyl-[acyl-carrier-protein] C-acyltransferase (decarboxylating) | Myristoyl-ACP + Malonyl-acyl-carrierprotein- -> CO2 + 3-oxohexadecanoyl-acp + ACP | cytosol | 2.3.1.179, 2.3.1.180, 2.3.1.41 | DLBDDB_06550 or DLBDDB_14590 or DLBDDB_02510 | -
(3R)-3-Hydroxypalmitoyl-[acyl-carrier-protein]:NADP+ oxidoreductase | NADP + R-3-hydroxypalmitoyl-acyl-carrierprotein- <-> NADPH + 3-oxohexadecanoyl-acp | cytosol | 1.1.1.100, 2.3.1.85, 2.3.1.86 | DLBDDB_00930 or DLBDDB_00930 | -
Octanoyl-[acyl-carrier protein]:malonyl-[acyl-carrier-protein] C-acyltransferase (decarboxylating) | Octanoyl-ACP + Malonyl-acyl-carrierprotein- -> CO2 + 3-oxodecanoyl-acp + ACP | cytosol | 2.3.1.179, 2.3.1.180, 2.3.1.41 | DLBDDB_06550 or DLBDDB_14590 or DLBDDB_02510 | -
(3R)-3-Hydroxydecanoyl-[acyl-carrier-protein]:NADP+ oxidoreductase | NADP + (R)-3-Hydroxydecanoyl-[acyl-carrier protein] <-> NADPH + H+ + 3-oxodecanoyl-acp | cytosol | 1.1.1.100, 2.3.1.85, 2.3.1.86 | DLBDDB_00930 or DLBDDB_00930 | -
(3R)-3-Hydroxybutanoyl-[acyl-carrier-protein] hydro-lyase | (R)-3-Hydroxybutanoyl-[acyl-carrier protein] <-> H2O + But-2-enoyl-[acyl-carrier protein] | cytosol | 4.2.1.58 | DLBDDB_08705 | -
Butyryl-[acyl-carrier protein]:malonyl-CoA C-acyltransferase(decarboxylating, oxoacyl- and enoyl-reducing) | NADH + 2 H+ + But-2-enoyl-[acyl-carrier protein] -> NAD + Butyryl-ACP | cytosol | 1.3.1.9, 2.3.1.86 | DLBDDB_08660 | -
(3R)-3-Hydroxypalmitoyl-[acyl-carrier-protein] hydro-lyase | HMA <-> H2O + (2E)-Tetradecenoyl-[acp] | cytosol | 2.3.1.85, 2.3.1.86, 4.2.1.59 | DLBDDB_08705 | -
Tetradecanoyl-[acyl-carrier protein]:malonyl-CoA C-acyltransferase(decarboxylating, oxoacyl- and enoyl-reducing) | NADH + 2 H+ + (2E)-Tetradecenoyl-[acp] -> NAD + Myristoyl-ACP | cytosol | 1.3.1.9, 2.3.1.86 | DLBDDB_08660 | -
(3R)-3-Hydroxybutanoyl-[acyl-carrier-protein] hydro-lyase | D-3-Hydroxyhexanoyl-[acp] <-> H2O + (2E)-Hexenoyl-[acp] | cytosol | 2.3.1.85, 2.3.1.86, 4.2.1.58 | DLBDDB_08705 | -
Hexanoyl-[acyl-carrier protein]:malonyl-CoA C-acyltransferase(decarboxylating, oxoacyl- and enoyl-reducing) | NADH + H+ + (2E)-Hexenoyl-[acp] -> NAD + Hexanoyl-ACP | cytosol | 1.3.1.9, 2.3.1.86 | DLBDDB_08660 | -
(3R)-3-Hydroxybutanoyl-[acyl-carrier-protein] hydro-lyase | D-3-Hydroxydodecanoyl-[acp] <-> H2O + (2E)-Dodecenoyl-[acp] | cytosol | 2.3.1.85, 2.3.1.86, 4.2.1.58 | DLBDDB_08705 | -
Dodecanoyl-[acyl-carrier protein]:malonyl-CoA C-acyltransferase(decarboxylating, oxoacyl- and enoyl-reducing) | NADH + 2 H+ + (2E)-Dodecenoyl-[acp] -> NAD + Dodecanoyl-ACP | cytosol | 1.3.1.9, 2.3.1.86 | DLBDDB_08660 | -
Dodecanoyl-[acyl-carrier-protein] hydrolase | H2O + Dodecanoyl-ACP -> H+ + ddca + ACP | cytosol | 3.1.2.14, 3.1.2.21 | DLBDDB_20755 | -
Acetyl-CoA:carbon-dioxide ligase (ADP-forming) | ATP + Acetyl-CoA + H2CO3 -> ADP + Phosphate + H+ + Malonyl-CoA | cytosol | 6.4.1.2 | DLBDDB_04865 or DLBDDB_20010 or DLBDDB_20015 or DLBDDB_20015 | -
(3R)-3-Hydroxypalmitoyl-[acyl-carrier-protein] hydro-lyase | R-3-hydroxypalmitoyl-acyl-carrierprotein- <-> H2O + (2E)-Hexadecenoyl-[acp] | cytosol | 2.3.1.85, 2.3.1.86, 4.2.1.61 | DLBDDB_08705 | -
Hexadecanoyl-[acyl-carrier protein]:malonyl-CoA C-acyltransferase(decarboxylating, oxoacyl- and enoyl-reducing) | NADH + H+ + (2E)-Hexadecenoyl-[acp] -> NAD + hexadecanoyl-acp | cytosol | 1.3.1.9, 2.3.1.86 | DLBDDB_08660 | -
Oleoyl-[acyl-carrier-protein] hydrolase | H2O + hexadecanoyl-acp -> Palmitate + ACP | cytosol | 2.3.1.85, 3.1.2.14 | DLBDDB_20755 | -
Palmitate:CoA ligase (AMP-forming) | ATP + CoA + Palmitate -> PPi + AMP + H+ + Palmitoyl-CoA | cytosol | 6.2.1.3 | DLBDDB_00055 or DLBDDB_01725 or DLBDDB_02055 or DLBDDB_13040 or DLBDDB_15480 | -
(3R)-3-Hydroxybutanoyl-[acyl-carrier-protein] hydro-lyase | (R)-3-Hydroxydecanoyl-[acyl-carrier protein] <-> H2O + H+ + (2E)-Decenoyl-[acp] | cytosol | 2.3.1.85, 2.3.1.86, 4.2.1.58 | DLBDDB_08705 | -
Decanoyl-[acyl-carrier protein]:malonyl-CoA C-acyltransferase(decarboxylating, oxoacyl- and enoyl-reducing) | NADH + 2 H+ + (2E)-Decenoyl-[acp] -> NAD + Decanoyl-ACP | cytosol | 1.3.1.9, 2.3.1.86 | DLBDDB_08660 | -
fatty-acyl-ACP hydrolase | H2O + Decanoyl-ACP -> H+ + Decanoate + ACP | cytosol | 3.1.2.-, 3.1.2.14 | DLBDDB_20755 | -

Subsystem: Fatty acid biosynthesis